Carbon fixation in photosynthetic organisms - Brachyspira hyodysenteriae WA1
KEGG pathway bhy00710
Organism: Brachyspira hyodysenteriae WA1 (Prokaryotes > Bacteria > Spirochaetota > Brachyspira)
The steps and any description are KEGG's general ones. This genome's genes are matched to them by orthology.
Class: Metabolism > Energy metabolism

## CAM (Crassulacean acid metabolism), light (module M00169, complete in this genome)
(1) (S)-Malate <=> Pyruvate + CO2. (S)-Malate + NADP+ <=> Pyruvate + CO2 + NADPH + H+ (R00216, EC 1.1.1.40). Catalysed by malate dehydrogenase (oxaloacetate-decarboxylating)(NADP+): mdh (BHWA1_01613).
(2) Pyruvate => Phosphoenolpyruvate. ATP + Pyruvate + Orthophosphate <=> AMP + Phosphoenolpyruvate + Diphosphate (R00206, EC 2.7.9.1). Catalysed by pyruvate, orthophosphate dikinase: ppsA2 (BHWA1_01187).

## Reductive pentose phosphate cycle (Calvin cycle) (module M00165, partly present)
(1) CO2 + D-Ribulose 1,5-bisphosphate => 3-Phospho-D-glycerate. Reaction R00024. No gene is listed for this step.
(2) 3-Phospho-D-glycerate => 3-Phospho-D-glyceroyl phosphate. ATP + 3-Phospho-D-glycerate <=> ADP + 3-Phospho-D-glyceroyl phosphate (R01512, EC 2.7.2.3). Catalysed by phosphoglycerate kinase: pgk (BHWA1_01680).
(3) 3-Phospho-D-glyceroyl phosphate => D-Glyceraldehyde 3-phosphate. D-Glyceraldehyde 3-phosphate + Orthophosphate + NAD+ <=> 3-Phospho-D-glyceroyl phosphate + NADH + H+ (R01061, EC 1.2.1.12). Catalysed by glyceraldehyde 3-phosphate dehydrogenase (phosphorylating): BHWA1_01681.
(4) D-Glyceraldehyde 3-phosphate <=> Glycerone phosphate (R01015, EC 5.3.1.1). Catalysed by triosephosphate isomerase (TIM): tpiA (BHWA1_01242).
(5) D-Glyceraldehyde 3-phosphate + Glycerone phosphate => D-Fructose 1,6-bisphosphate. D-Fructose 1,6-bisphosphate <=> Glycerone phosphate + D-Glyceraldehyde 3-phosphate (R01068, EC 4.1.2.13). Catalysed by fructose-bisphosphate aldolase, class II: BHWA1_00731, fbaA (BHWA1_01769).
(6) D-Fructose 1,6-bisphosphate => D-Fructose 6-phosphate. D-Fructose 1,6-bisphosphate + H2O <=> D-Fructose 6-phosphate + Orthophosphate (R00762, EC 3.1.3.11). Catalysed by fructose-1,6-bisphosphatase III: BHWA1_01708.
(7) D-Fructose 6-phosphate + D-Glyceraldehyde 3-phosphate <=> D-Erythrose 4-phosphate + D-Xylulose 5-phosphate (R01067, EC 2.2.1.1). Catalysed by transketolase: tkt (BHWA1_00091), tkt' (BHWA1_00092).
(8) D-Erythrose 4-phosphate + Glycerone phosphate => Sedoheptulose 1,7-bisphosphate. Sedoheptulose 1,7-bisphosphate <=> Glycerone phosphate + D-Erythrose 4-phosphate (R01829, EC 4.1.2.13). Catalysed by fructose-bisphosphate aldolase, class II: BHWA1_00731, fbaA.
(9) From the product of step 7: D-Erythrose 4-phosphate + D-Fructose 6-phosphate => Sedoheptulose 7-phosphate + D-Glyceraldehyde 3-phosphate. Sedoheptulose 7-phosphate + D-Glyceraldehyde 3-phosphate <=> D-Erythrose 4-phosphate + D-Fructose 6-phosphate (R08575, EC 2.2.1.2). Catalysed by transaldolase: BHWA1_01968.
(10) From the product of step 8: Sedoheptulose 1,7-bisphosphate => Sedoheptulose 7-phosphate. Reaction R01845. No gene is listed for this step.
(11) Sedoheptulose 7-phosphate + D-Glyceraldehyde 3-phosphate <=> D-Ribose 5-phosphate + D-Xylulose 5-phosphate (R01641, EC 2.2.1.1). Catalysed by transketolase: tkt, tkt'.
(12) D-Ribose 5-phosphate <=> D-Ribulose 5-phosphate (R01056, EC 5.3.1.6). Catalysed by ribose 5-phosphate isomerase B: rplB (BHWA1_01037).
(13) From the product of step 11: D-Xylulose 5-phosphate => D-Ribulose 5-phosphate. D-Ribulose 5-phosphate <=> D-Xylulose 5-phosphate (R01529, EC 5.1.3.1). Catalysed by ribulose-phosphate 3-epimerase: rpe (BHWA1_00002).
(14) D-Ribulose 5-phosphate => D-Ribulose 1,5-bisphosphate. Reaction R01523. No gene is listed for this step.

## Compounds on the reference map, across all species
H2O; CO2; Pyruvate; Oxaloacetate; L-Alanine; L-Aspartate; Phosphoenolpyruvate; D-Fructose 6-phosphate; Glycerone phosphate; D-Ribose 5-phosphate; D-Glyceraldehyde 3-phosphate; (S)-Malate; 3-Phospho-D-glycerate; D-Ribulose 5-phosphate; D-Xylulose 5-phosphate; 3-Phospho-D-glyceroyl phosphate; D-Erythrose 4-phosphate; D-Fructose 1,6-bisphosphate; Sedoheptulose 1,7-bisphosphate; D-Ribulose 1,5-bisphosphate; Sedoheptulose 7-phosphate

## Modules complete in this genome
* CAM (Crassulacean acid metabolism), light (M00169)

## Related pathways
* Glycolysis / Gluconeogenesis; Phenylalanine, tyrosine and tryptophan biosynthesis; Glyoxylate and dicarboxylate metabolism; Other carbon fixation pathways
